One subsystem of KBase model GCF_000195715.1, a genome-scale metabolic model of Bordetella pertussis Tohama I: 37 reactions and 27 genes.
The model file names no subsystems; reactions are grouped by the subsystem or pathway that their identifiers have in BiGG, VMH, KEGG or MetaCyc, so a group may be only a fragment of its pathway.

1. Butyryl-[acyl-carrier protein]:malonyl-CoA C-acyltransferase(decarboxylating, oxoacyl- and enoyl-reducing and thioester-hydrolysing), EC 1.3.1.10
   NADPH + 2 H+ + But-2-enoyl-[acyl-carrier protein] -> NADP + Butyryl-ACP  (cytosol)
   Genes: BP2841

2. butyryl-[acyl-carrier protein]:malonyl-[acyl-carrier-protein] C-acyltransferase (decarboxylating), EC 2.3.1.179, 2.3.1.180, 2.3.1.41
   Butyryl-ACP + Malonyl-acyl-carrierprotein- -> CO2 + 3-Oxohexanoyl-[acp] + ACP  (cytosol)
   Genes: BP2439 and BP2443

3. (3R)-3-Hydroxyhexanoyl-[acyl-carrier-protein]:NADP+ oxidoreductase, EC 1.1.1.100, 2.3.1.85, 2.3.1.86
   NADP + D-3-Hydroxyhexanoyl-[acp] <-> NADPH + 3-Oxohexanoyl-[acp]  (cytosol)
   Genes: BP1672 and BP3010 and BP1785 and BP2441 and BP0813 and BP1128 and BP0772

4. [Acyl-carrier-protein] acetyltransferase
   CoA + H+ + hexadecanoyl-acp <-> Palmitoyl-CoA + ACP  (cytosol)
   Genes: BP2442

5. Malonyl-CoA:[acyl-carrier-protein] S-malonyltransferase, EC 2.3.1.39, 2.3.1.85, 2.3.1.86
   H+ + Malonyl-CoA + ACP <-> CoA + Malonyl-acyl-carrierprotein-  (cytosol)
   Genes: BP2442

6. hexanoyl-[acyl-carrier protein]:malonyl-[acyl-carrier-protein] C-acyltransferase (decarboxylating), EC 2.3.1.179, 2.3.1.180, 2.3.1.41
   H+ + Hexanoyl-ACP + Malonyl-acyl-carrierprotein- -> CO2 + 3-oxooctanoyl-acp + ACP  (cytosol)
   Genes: BP2439 and BP2443

7. (3R)-3-Hydroxyoctanoyl-[acyl-carrier-protein]:NADP+ oxidoreductase, EC 1.1.1.100, 2.3.1.85, 2.3.1.86
   NADP + (R)-3-Hydroxyoctanoyl-[acyl-carrier protein] <-> NADPH + H+ + 3-oxooctanoyl-acp  (cytosol)
   Genes: BP1672 and BP3010 and BP1785 and BP2441 and BP0813 and BP1128 and BP0772

8. acetyl-CoA:[acyl-carrier-protein] S-acetyltransferase, EC 2.3.1.179, 2.3.1.180, 2.3.1.38
   Acetyl-CoA + ACP <-> CoA + Acetyl-ACP  (cytosol)
   Genes: BP2439 and BP2443

9. Acyl-[acyl-carrier-protein]:malonyl-[acyl-carrier-protein] C-acyltransferase (decarboxylating), EC 2.3.1.179, 2.3.1.180, 2.3.1.41
   Malonyl-acyl-carrierprotein- + Acetyl-ACP -> CO2 + Acetoacetyl-ACP + ACP  (cytosol)
   Genes: BP2439 and BP2443

10. (3R)-3-Hydroxybutanoyl-[acyl-carrier protein]:NADP+ oxidoreductase, EC 1.1.1.100, 2.3.1.85, 2.3.1.86
   NADP + (R)-3-Hydroxybutanoyl-[acyl-carrier protein] <-> NADPH + Acetoacetyl-ACP  (cytosol)
   Genes: BP1672 and BP3010 and BP1785 and BP2441 and BP0813 and BP1128 and BP0772

11. fatty-acyl-ACP synthase (n-C14:0ACP), mitochondrial
   H2O + 2 NADP + CO2 + Myristoyl-ACP + ACP -> 2 NADPH + 2 H+ + Dodecanoyl-ACP + Malonyl-acyl-carrierprotein-  (cytosol)

12. dodecanoyl-[acyl-carrier-protein]:malonyl-[acyl-carrier-protein] C-acyltransferase (decarboxylating), EC 2.3.1.179, 2.3.1.180, 2.3.1.41
   Dodecanoyl-ACP + Malonyl-acyl-carrierprotein- -> CO2 + 3-oxotetradecanoyl-acp + ACP  (cytosol)
   Genes: BP2439 and BP2443

13. (3R)-3-Hydroxytetradecanoyl-[acyl-carrier-protein]:NADP+ oxidoreductase, EC 1.1.1.100, 2.3.1.85, 2.3.1.86
   NADP + HMA <-> NADPH + 3-oxotetradecanoyl-acp  (cytosol)
   Genes: BP1672 and BP3010 and BP1785 and BP2441 and BP0813 and BP1128 and BP0772

14. Decanoyl-[acyl-carrier protein]:malonyl-[acyl-carrier-protein] C-acyltransferase (decarboxylating), EC 2.3.1.179, 2.3.1.180, 2.3.1.41
   Decanoyl-ACP + Malonyl-acyl-carrierprotein- -> CO2 + 3-oxododecanoyl-acp + ACP  (cytosol)
   Genes: BP2439 and BP2443

15. (3R)-3-Hydroxydodecanoyl-[acyl-carrier-protein]:NADP+ oxidoreductase, EC 1.1.1.100, 2.3.1.85, 2.3.1.86
   NADP + D-3-Hydroxydodecanoyl-[acp] <-> NADPH + 3-oxododecanoyl-acp  (cytosol)
   Genes: BP1672 and BP1785 and BP3010 and BP2441 and BP0813 and BP1128 and BP0772

16. Tetradecanoyl-[acyl-carrier protein]:malonyl-[acyl-carrier-protein] C-acyltransferase (decarboxylating), EC 2.3.1.179, 2.3.1.180, 2.3.1.41
   Myristoyl-ACP + Malonyl-acyl-carrierprotein- -> CO2 + 3-oxohexadecanoyl-acp + ACP  (cytosol)
   Genes: BP2439 and BP2443

17. (3R)-3-Hydroxypalmitoyl-[acyl-carrier-protein]:NADP+ oxidoreductase, EC 1.1.1.100, 2.3.1.85, 2.3.1.86
   NADP + R-3-hydroxypalmitoyl-acyl-carrierprotein- <-> NADPH + 3-oxohexadecanoyl-acp  (cytosol)
   Genes: BP1672 and BP1785 and BP3010 and BP2441 and BP0813 and BP1128 and BP0772

18. Octanoyl-[acyl-carrier protein]:malonyl-[acyl-carrier-protein] C-acyltransferase (decarboxylating), EC 2.3.1.179, 2.3.1.180, 2.3.1.41
   Octanoyl-ACP + Malonyl-acyl-carrierprotein- -> CO2 + 3-oxodecanoyl-acp + ACP  (cytosol)
   Genes: BP2439 and BP2443

19. (3R)-3-Hydroxydecanoyl-[acyl-carrier-protein]:NADP+ oxidoreductase, EC 1.1.1.100, 2.3.1.85, 2.3.1.86
   NADP + (R)-3-Hydroxydecanoyl-[acyl-carrier protein] <-> NADPH + H+ + 3-oxodecanoyl-acp  (cytosol)
   Genes: BP1672 and BP3010 and BP1785 and BP2441 and BP0813 and BP1128 and BP0772

20. biotin-carboxyl-carrier-protein:carbon-dioxide ligase (ADP-forming), EC 6.3.4.14
   ATP + H2CO3 + Holo-[carboxylase] <-> ADP + Phosphate + H+ + Carboxybiotin-carboxyl-carrier protein  (cytosol)
   Genes: BP2996 and BP2997 and BP0883 and BP0889

21. Dodecanoyl-[acyl-carrier protein]:malonyl-CoA C-acyltransferase(decarboxylating, oxoacyl- and enoyl-reducing), EC 1.3.1.9, 2.3.1.86
   NADH + 2 H+ + (2E)-Dodecenoyl-[acp] -> NAD + Dodecanoyl-ACP  (cytosol)
   Genes: BP3215 and BP1002

22. Tetradecanoyl-[acyl-carrier protein]:malonyl-CoA C-acyltransferase(decarboxylating, oxoacyl- and enoyl-reducing and thioester-hydrolysing), EC 1.3.1.10, 2.3.1.85
   NADPH + 2 H+ + (2E)-Tetradecenoyl-[acp] -> NADP + Myristoyl-ACP  (cytosol)
   Genes: BP2841

23. Decanoyl-[acyl-carrier protein]:malonyl-CoA C-acyltransferase(decarboxylating, oxoacyl- and enoyl-reducing), EC 1.3.1.9, 2.3.1.86
   NADH + 2 H+ + (2E)-Decenoyl-[acp] -> NAD + Decanoyl-ACP  (cytosol)
   Genes: BP3215 and BP1002

24. Decanoyl-[acyl-carrier protein]:malonyl-CoA C-acyltransferase(decarboxylating, oxoacyl- and enoyl-reducing and thioester-hydrolysing), EC 1.3.1.10, 2.3.1.85
   NADPH + 2 H+ + (2E)-Decenoyl-[acp] -> NADP + Decanoyl-ACP  (cytosol)
   Genes: BP2841

25. Butyryl-[acyl-carrier protein]:malonyl-CoA C-acyltransferase(decarboxylating, oxoacyl- and enoyl-reducing), EC 1.3.1.9, 2.3.1.86
   NADH + 2 H+ + But-2-enoyl-[acyl-carrier protein] -> NAD + Butyryl-ACP  (cytosol)
   Genes: BP3215 and BP1002

26. rxn07579, EC 1.3.1.-, 1.3.1.9
   NADH + H+ + (2E)-Octadecenoyl-[acp] <-> NAD + Stearoyl-[acyl-carrier protein]  (cytosol)
   Genes: BP3215 and BP1002

27. fatty-acid--CoA ligase (hexadecenoate), peroxisomal
   ATP + CoA + hexadecenoate -> PPi + AMP + Hexadecenoyl-CoA  (cytosol)
   Genes: BP0624 and BP3246 and BP0329 and BP0532 and BP2811 and BP0778 and BP0930 and BP1099 and BP2870

28. Hexanoyl-[acyl-carrier protein]:oxoacyl- and enoyl-reducing and thioester-hydrolysing), EC 1.3.1.10, 1.3.1.39, 2.3.1.85
   NADPH + H+ + (2E)-Hexenoyl-[acp] -> NADP + Hexanoyl-ACP  (cytosol)
   Genes: BP2841

29. Octanoyl-[acyl-carrier protein]:malonyl-CoA C-acyltransferase(decarboxylating, oxoacyl- and enoyl-reducing), EC 1.3.1.9, 2.3.1.86
   NADH + H+ + (2E)-Octenoyl-[acp] -> NAD + Octanoyl-ACP  (cytosol)
   Genes: BP3215 and BP1002

30. Palmitate:CoA ligase (AMP-forming), EC 6.2.1.3
   ATP + CoA + Palmitate -> PPi + AMP + H+ + Palmitoyl-CoA  (cytosol)
   Genes: BP3246 and BP0624 and BP0329 and BP0532 and BP2811 and BP0930 and BP0778 and BP1099 and BP2870

31. Hexadecanoyl-[acyl-carrier protein:malonyl-CoA C-acyltransferase(decarboxylating, oxoacyl- and enoyl-reducing and thioester-hydrolysing), EC 1.3.1.10, 2.3.1.85
   NADPH + H+ + (2E)-Hexadecenoyl-[acp] -> NADP + hexadecanoyl-acp  (cytosol)
   Genes: BP2841

32. Acetyl-CoA:carbon-dioxide ligase (ADP-forming), EC 6.4.1.2
   ATP + Acetyl-CoA + H2CO3 <-> ADP + Phosphate + H+ + Malonyl-CoA  (cytosol)
   Genes: BP1335

33. Dodecanoyl-[acyl-carrier protein]: malonyl-CoA C-acyltransferase(decarboxylating, oxoacyl- and enoyl-reducing and thioester-hydrolysing), EC 1.3.1.10, 1.3.1.39, 2.3.1.85
   NADPH + 2 H+ + (2E)-Dodecenoyl-[acp] -> NADP + Dodecanoyl-ACP  (cytosol)
   Genes: BP2841

34. Hexadecanoyl-[acyl-carrier protein]:malonyl-CoA C-acyltransferase(decarboxylating, oxoacyl- and enoyl-reducing), EC 1.3.1.9, 2.3.1.86
   NADH + H+ + (2E)-Hexadecenoyl-[acp] -> NAD + hexadecanoyl-acp  (cytosol)
   Genes: BP3215 and BP1002

35. Tetradecanoyl-[acyl-carrier protein]:malonyl-CoA C-acyltransferase(decarboxylating, oxoacyl- and enoyl-reducing), EC 1.3.1.9, 2.3.1.86
   NADH + 2 H+ + (2E)-Tetradecenoyl-[acp] -> NAD + Myristoyl-ACP  (cytosol)
   Genes: BP3215 and BP1002

36. Octanoyl-[acyl-carrier protein]:malonyl-CoA C-acyltransferase(decarboxylating, oxoacyl- and enoyl-reducing and thioester-hydrolysing), EC 1.3.1.10, 1.3.1.39, 2.3.1.85
   NADPH + H+ + (2E)-Octenoyl-[acp] -> NADP + Octanoyl-ACP  (cytosol)
   Genes: BP2841

37. Hexanoyl-[acyl-carrier protein]:malonyl-CoA C-acyltransferase(decarboxylating, oxoacyl- and enoyl-reducing), EC 1.3.1.9, 2.3.1.86
   NADH + H+ + (2E)-Hexenoyl-[acp] -> NAD + Hexanoyl-ACP  (cytosol)
   Genes: BP3215 and BP1002

Subsystem: Fatty acid biosynthesis